target_model_Cluster24_t1pks (kaist-sbml/gem): Pentose and glucuronate interconversions
Organism: an organism or community that the file does not name
4 reactions and 3 genes.

reaction | equation | compartment | EC | gene rule | PMID
2,5-dioxopentanoate:NADP+ 5-oxidoreductase | NADP+ + H2O + 2,5-dioxopentanoate <=> 2 H+ + 2-Oxoglutarate + NADPH | cytoplasm | - | XNR_RS19840 | -
ATP:D-ribulose 5-phosphotransferase | H+ + D-Ribulose 5-phosphate + ADP <=> D-ribulose + ATP | cytoplasm | - | XNR_RS16435 | -
ATP:L-ribulose 5-phosphotransferase | H+ + L-ribulose 5-phosphate(2-) + ADP <=> ATP + L-ribulose | cytoplasm | - | XNR_RS16435 | -
L-Arabinose aldose-ketose-isomerase | L-ribulose <=> L-Arabinose | cytoplasm | - | XNR_RS16430 | -

Genes: XNR_RS16430, XNR_RS19840, XNR_RS16435